iCTH659 (maranasgroup/iCTH669): Histidine metabolism
Organism: an organism or community that the file does not name
14 reactions and 15 genes.
The model file names no subsystems; reactions are grouped by the subsystem or pathway that their identifiers have in BiGG, VMH, KEGG or MetaCyc, so a group may be only a fragment of its pathway.

1. Phosphoribosylpyrophosphate synthetase (PRPPS), EC 2.7.6.1
   ATP_c + ribose 5 phosphate c → AMP_c + 5-Phospho-alpha-D-ribose 1-diphosphate  (cytosol)
   Genes: GenBank_ribose__phosphate_pyrophosphokinase_Clo1313_0218
   KEGG R01049; MetaNetX MNXR55861

2. ATP phosphoribosyltransferase (ATPPRT), EC 2.4.2.17
   ATP_c + 5-Phospho-alpha-D-ribose 1-diphosphate → PPi_c + Phosphoribosyl ATP c  (cytosol)
   Genes: GenBank_histidyl__tRNA_synthetase_2_Clo1313_0421 or GenBank_ATP_phosphoribosyltransferase_Clo1313_0422
   Rhea 18473, 18474, 18475, 18476; KEGG R01071; MetaNetX MNXR55088

3. Phosphoribosyl-ATP pyrophosphatase (PRATPP), EC 3.6.1.31
   H2O_c + Phosphoribosyl ATP c → 2 H plus c + PPi_c + Phosphoribosyl AMP c  (cytosol)
   Genes: GenBank_phosphoribosyl__ATP_diphosphatase_Clo1313_0430
   Rhea 22828, 22829, 22830, 22831; KEGG R04035; MetaNetX MNXR4426

4. Histidine decarboxylase (HISDC), EC 4.1.1.22, 4.1.1.28
   H plus c + L Histidine c → CO2_c + Histamine_c  (cytosol)
   Genes: GenBank_Pyridoxal__dependent_decarboxylase_Clo1313_0579
   Rhea 20840, 20841, 20842, 20843; KEGG R01167; MetaNetX MNXR2964

5. Phosphoribosyl-AMP cyclohydrolase (PRAMPC), EC 3.5.4.19
   H2O_c + Phosphoribosyl AMP c → phosphoribosylformiminoaicar phosphate c  (cytosol)
   Genes: GenBank_phosphoribosyl__ATP_diphosphatase_Clo1313_0430
   Rhea 20049, 20050, 20051, 20052; KEGG R04037; MetaNetX MNXR4424

6. 1-(5-phosphoribosyl)-5-[(5-phosphoribosylamino)methylideneamino)imidazole-4-carboxamide isomerase (PRMICI), EC 5.3.1.16
   phosphoribosylformiminoaicar phosphate c → phosphoribulosylformimino AICAR phosphate c  (cytosol)
   Genes: GenBank_phosphoribosylformimino__5__aminoimidazole_carboxamide_ribotide_isomerase_Clo1313_0428
   Rhea 15469, 15470, 15471, 15472; KEGG R04640; MetaNetX MNXR4439

7. Imidazole-glycerol-3-phosphate synthase (IG3PS), EC 2.4.2.-, 4.1.3.-
   L Glutamine c + phosphoribulosylformimino AICAR phosphate c → AICAR_c + D erythro imidazol glycerol phosphate c + L Glutamate c + H plus c  (cytosol)
   Genes: GenBank_imidazole_glycerol_phosphate_synthase,_glutamine_amidotransferase_subunit_Clo1313_0427 or GenBank_imidazoleglycerol_phosphate_synthase,_cyclase_subunit_Clo1313_0429
   Rhea 24793, 24794, 24795, 24796; KEGG R04558; MetaNetX MNXR31741

8. Imidazoleglycerol-phosphate dehydratase (IGPDH), EC 4.2.1.19
   D erythro imidazol glycerol phosphate c → H2O_c + imidazole acetol phosphate c  (cytosol)
   Genes: GenBank_Imidazoleglycerol__phosphate_dehydratase_Clo1313_0425
   Rhea 11040, 11041, 11042, 11043; KEGG R03457; MetaNetX MNXR3090

9. L-histidinal:NAD+ oxidoreductase (LHOR), EC 1.1.1.23
   L-Histidinal + H2O_c + NAD_c → 2 H plus c + L Histidine c + NADH_c  (cytosol)
   Genes: GenBank_histidinol_dehydrogenase_Clo1313_0423
   Rhea 33803, 33804, 33805, 33806; KEGG R01163; MetaNetX MNXR59227

10. Nalpha-(beta-alanyl)-L-histidine hydrolase (NHHA), EC 3.4.13.3, 3.4.13.20
   L Carnosine c + H2O_c ⇌ beta Alanine c + L Histidine c  (cytosol)
   Genes: GenBank_aminoacyl__histidine_dipeptidase_Clo1313_0700
   KEGG R01166

11. Histidinol-phosphatase (HISTP), EC 3.1.3.15
   H2O_c + L histidinol phosphate c → L Histidinol c + Phosphate_c  (cytosol)
   Genes: GenBank_histidinol_phosphate_phosphatase_HisJ_family_Clo1313_1499
   Rhea 14465, 14466, 14467, 14468; KEGG R03013; MetaNetX MNXR2969

12. L-Histidinol:NAD+ oxidoreductase (HISOR), EC 1.1.1.23
   L Histidinol c + NAD_c → L-Histidinal + H plus c + NADH_c  (cytosol)
   Genes: GenBank_histidinol_dehydrogenase_Clo1313_0423
   Rhea 33799, 33800, 33801, 33802; KEGG R03012; MetaNetX MNXR58251

13. Imidazole acetaldeyde dehydrogenase (IMACTD), EC 1.2.1.3
   H2O_c + Imidazole acetaldehyde c + NAD_c → 2 H plus c + 4 Imidazoleacetate c + NADH_c  (cytosol)
   Genes: GenBank_Aldehyde_Dehydrogenase_Clo1313_2911
   KEGG R04065

14. Histidinol-phosphate transaminase (HSTPT), EC 2.6.1.9
   L Glutamate c + imidazole acetol phosphate c → 2 Oxoglutarate c + L histidinol phosphate c  (cytosol)
   Genes: GenBank_histidinol__phosphate_aminotransferase_Clo1313_0424 or GenBank_histidinol__phosphate_aminotransferase_Clo1313_1619
   Rhea 23744, 23745, 23746, 23747; KEGG R03243; MetaNetX MNXR31722